AGORA2 Staphylococcus aureus M0468: Vitamin B6 metabolism
Organism: Staphylococcus aureus M0468
3 reactions and 4 genes.

1. 4-Hydroxy-L-threonine synthase (4HTHRS), EC 4.2.3.1
   H2O + O-Phospho-4-hydroxy-L-threonine → 4-Hydroxy-L-threonine + phosphate  (cytosol)
   Genes: U17_RS07665

2. Erythronate 4-phosphate (4per) dehydrogenase (PERD), EC 1.1.1.290
   4-Phospho-D-erythronate + NAD+ ⇌ H+ + NADH + 2-Oxo-3-hydroxy-4-phosphobutanoate  (cytosol)
   Genes: 1157032.3.1287_4.peg

3. Pyridoxine biosynthesis glutamine amidotransferase (PLPS), EC 2.4.2.-
   Glyceraldehyde 3-phosphate + L-glutamine + D-ribulose 5-phosphate(2-) → L-glutamate + 3 H2O + H+ + phosphate + Pyridoxal 5-phosphate  (cytosol)
   Genes: U17_RS03390 or U17_RS03385

Genes: U17_RS07665, 1157032.3.1287_4.peg, U17_RS03390, U17_RS03385